Lactobacillus sp. UMNPBX1 (Tjmoutinho/Lactobacillus): Propanoate metabolism
Organism: Lactobacillus sp. UMNPBX1
6 reactions and 9 genes.
The model file names no subsystems; reactions are grouped by the subsystem or pathway that their identifiers have in BiGG, VMH, KEGG or MetaCyc, so a group may be only a fragment of its pathway.

1. (S)-2-Methyl-3-oxopropanoyl-CoA:pyruvate carboxyltransferase (rxn00678_c), EC 2.1.3.1
   Pyruvate + D-methylmalonyl-CoA <=> Oxaloacetate + Propionyl-CoA  (cytosol)
   Genes: 2042046_._3_._peg_._1331

2. Malonyl-CoA:pyruvate carboxytransferase (rxn00258_c), EC 2.1.3.1
   Pyruvate + Malonyl-CoA <=> Acetyl-CoA + Oxaloacetate  (cytosol)
   Genes: 2042046_._3_._peg_._1331

3. propanoyl-CoA:phosphate propanoyltransferase (rxn00670_c), EC 2.3.1.-, 2.3.1.222, 2.3.1.8
   Phosphate + Propionyl-CoA <=> CoA + Propionyl phosphate  (cytosol)
   Genes: 2042046_._3_._peg_._821

4. ATP:propanoate phosphotransferase (rxn00985_c), EC 2.7.2.1, 2.7.2.15
   ATP + Propionate <=> ADP + Propionyl phosphate  (cytosol)
   Genes: 2042046_._3_._peg_._1350 or 2042046_._3_._peg_._1873 or 2042046_._3_._peg_._854

5. 3-oxopropanoate:NADP+ oxidoreductase (CoA-malonylating) (rxn00532_c), EC 1.2.1.-, 1.2.1.18, 1.2.1.75
   NADP + CoA + 3-Oxopropanoate <=> NADPH + H+ + Malonyl-CoA  (cytosol)
   Genes: 2042046_._3_._peg_._554

6. 2-Hydroxybutyrate:NAD+ oxidoreductase (rxn00741_c), EC 1.1.1.27
   NAD + 2-Hydroxybutyrate <=> NADH + H+ + 2-Oxobutyrate  (cytosol)
   Genes: 2042046_._3_._peg_._1014 or 2042046_._3_._peg_._2000 or 2042046_._3_._peg_._2169

Genes: 2042046_._3_._peg_._1331, 2042046_._3_._peg_._554, 2042046_._3_._peg_._821, 2042046_._3_._peg_._1350, 2042046_._3_._peg_._1873, 2042046_._3_._peg_._854, 2042046_._3_._peg_._1014, 2042046_._3_._peg_._2000, 2042046_._3_._peg_._2169